One subsystem of AGORA2 Streptococcus agalactiae BSU108, a genome-scale metabolic model of Streptococcus agalactiae BSU108, version 2.01: 476 reactions and 132 genes (part 1 of 3).

1. Transport of D-Glucuronate (in),1-hydroxy S-ibuprofen-glucuronide
   1-hydroxy S-ibuprofen-glucuronide [extracellular space] → 1-hydroxy S-ibuprofen-glucuronide [cytosol]
   Genes: 1154833.3.1844_58.peg

2. beta-glucuronidase reaction product export,1-hydroxy S-ibuprofen
   1-hydroxy S-ibuprofen [cytosol] → 1-hydroxy S-ibuprofen [extracellular space]

3. transport of D-Glucuronate 1-OH-midazolam-glucuronide
   1-OH-midazolam-glucuronide [extracellular space] → 1-OH-midazolam-glucuronide [cytosol]
   Genes: 1154833.3.1844_58.peg

4. beta-glucuronidase reaction product export 1-OH-midazolam
   1-OH-midazolam [cytosol] → 1-OH-midazolam [extracellular space]

5. transport of D-Glucuronate 2-hydroxy-atorvastatin-acyl-glucuronide
   2-hydroxy-atorvastatin-acyl-glucuronide [extracellular space] → 2-hydroxy-atorvastatin-acyl-glucuronide [cytosol]
   Genes: 1154833.3.1844_58.peg

6. beta-glucuronidase reaction product export 2-hydroxy-atorvastatin-acid / ortho-hydroxy-atorvastatin acid
   2-hydroxy-atorvastatin-acid / ortho-hydroxy-atorvastatin acid [cytosol] → 2-hydroxy-atorvastatin-acid / ortho-hydroxy-atorvastatin acid [extracellular space]

7. transport of D-Glucuronate 2-hydroxy-atorvastatin-lactone-glucuronide
   2-hydroxy-atorvastatin-lactone-glucuronide [extracellular space] → 2-hydroxy-atorvastatin-lactone-glucuronide [cytosol]
   Genes: 1154833.3.1844_58.peg

8. beta-glucuronidase reaction product export 2-hydroxy-atorvastatin-lactone / ortho-hydroxy-atorvastatin lactone
   2-hydroxy-atorvastatin-lactone / ortho-hydroxy-atorvastatin lactone [cytosol] → 2-hydroxy-atorvastatin-lactone / ortho-hydroxy-atorvastatin lactone [extracellular space]

9. Transport of D-Glucuronate (in),2-hydroxy S-ibuprofen-glucuronide
   2-hydroxy S-ibuprofen-glucuronide [extracellular space] → 2-hydroxy S-ibuprofen-glucuronide [cytosol]
   Genes: 1154833.3.1844_58.peg

10. beta-glucuronidase reaction product export,2-hydroxy-S-ibuprofen
   2-hydroxy-S-ibuprofen [cytosol] → 2-hydroxy-S-ibuprofen [extracellular space]

11. transport of D-Glucuronate 2-Hydroxy Carbamazepine Glucuronide
   2-Hydroxy Carbamazepine Glucuronide [extracellular space] → 2-Hydroxy Carbamazepine Glucuronide [cytosol]
   Genes: 1154833.3.1844_58.peg

12. beta-glucuronidase reaction product export 2-Hydroxycarbamazepine
   2-Hydroxycarbamazepine [cytosol] → 2-Hydroxycarbamazepine [extracellular space]

13. transport of D-Glucuronate 2-Hydroxymetronidazole Glucuronide
   2-Hydroxymetronidazole Glucuronide [extracellular space] → 2-Hydroxymetronidazole Glucuronide [cytosol]
   Genes: 1154833.3.1844_58.peg

14. beta-glucuronidase reaction product export 2-Hydroxymetronidazole
   2-Hydroxymetronidazole [cytosol] → 2-Hydroxymetronidazole [extracellular space]

15. Transport of D-Glucuronate (in),3-hydroxy S-ibuprofen-glucuronide
   3-hydroxy S-ibuprofen-glucuronide [extracellular space] → 3-hydroxy S-ibuprofen-glucuronide [cytosol]
   Genes: 1154833.3.1844_58.peg

16. beta-glucuronidase reaction product export,3-hydroxy S-ibuprofen
   3-hydroxy S-ibuprofen [cytosol] → 3-hydroxy S-ibuprofen [extracellular space]

17. beta-glucuronidase reaction product export 3-methoxy-acetaminophen
   3-methoxy-acetaminophen [cytosol] → 3-methoxy-acetaminophen [extracellular space]

18. transport of D-Glucuronate 3-Hydroxy Carbamazepine Glucuronide
   3-Hydroxy Carbamazepine Glucuronide [extracellular space] → 3-Hydroxy Carbamazepine Glucuronide [cytosol]
   Genes: 1154833.3.1844_58.peg

19. beta-glucuronidase reaction product export 3-Hydroxycarbamazepine
   3-Hydroxycarbamazepine [cytosol] → 3-Hydroxycarbamazepine [extracellular space]

20. transport of D-Glucuronate 3-Hydroxydesloratadine Glucuronide
   3-Hydroxydesloratadine Glucuronide [extracellular space] → 3-Hydroxydesloratadine Glucuronide [cytosol]
   Genes: 1154833.3.1844_58.peg

21. beta-glucuronidase reaction product export 3-Hydroxydesloratadine
   3-Hydroxydesloratadine [cytosol] → 3-Hydroxydesloratadine [extracellular space]

22. transport of D-Glucuronate 3-Hydroxy N-Desethylamiodarone Glucuronide (3-Hydroxy_MDEA_Glc) (M15)
   3-Hydroxy N-Desethylamiodarone Glucuronide (3-Hydroxy_MDEA_Glc) (M15) [extracellular space] → 3-Hydroxy N-Desethylamiodarone Glucuronide (3-Hydroxy_MDEA_Glc) (M15) [cytosol]
   Genes: 1154833.3.1844_58.peg

23. beta-glucuronidase reaction product export 3-Hydroxy N-Desethylamiodarone (3-Hydroxy_MDEA) (M8)
   3-Hydroxy N-Desethylamiodarone (3-Hydroxy_MDEA) (M8) [cytosol] → 3-Hydroxy N-Desethylamiodarone (3-Hydroxy_MDEA) (M8) [extracellular space]

24. transport of D-Glucuronate 3-Hydroxymorphinan O-Glucuronide
   3-Hydroxymorphinan O-Glucuronide [extracellular space] → 3-Hydroxymorphinan O-Glucuronide [cytosol]
   Genes: 1154833.3.1844_58.peg

25. beta-glucuronidase reaction product export 3-Hydroxymorphinan
   3-Hydroxymorphinan [cytosol] → 3-Hydroxymorphinan [extracellular space]

26. transport of D-Glucuronate 4-Dehydroxytempol 1-O-Glucuronide
   4-Dehydroxytempol 1-O-Glucuronide [extracellular space] → 4-Dehydroxytempol 1-O-Glucuronide [cytosol]
   Genes: 1154833.3.1844_58.peg

27. beta-glucuronidase reaction product export 4-Dehydroxytempol
   4-Dehydroxytempol [cytosol] → 4-Dehydroxytempol [extracellular space]

28. transport of D-Glucuronate 4-OH-midazolam-glucuronide
   4-OH-midazolam-glucuronide [extracellular space] → 4-OH-midazolam-glucuronide [cytosol]
   Genes: 1154833.3.1844_58.peg

29. beta-glucuronidase reaction product export 4-OH-midazolam
   4-OH-midazolam [cytosol] → 4-OH-midazolam [extracellular space]

30. transport of D-Glucuronate 4-Hydroxydiclofenac Glucuronide
   4-Hydroxydiclofenac Glucuronide [extracellular space] → 4-Hydroxydiclofenac Glucuronide [cytosol]
   Genes: 1154833.3.1844_58.peg

31. beta-glucuronidase reaction product export 4-Hydroxydiclofenac
   4-Hydroxydiclofenac [cytosol] → 4-Hydroxydiclofenac [extracellular space]

32. transport of D-Glucuronate 4-Hydroxybenzyl Ketoprofen Glucuronide
   4-Hydroxybenzyl Ketoprofen Glucuronide [extracellular space] → 4-Hydroxybenzyl Ketoprofen Glucuronide [cytosol]
   Genes: 1154833.3.1844_58.peg

33. beta-glucuronidase reaction product export 4-Hydroxybenzyl Ketoprofen
   4-Hydroxybenzyl Ketoprofen [cytosol] → 4-Hydroxybenzyl Ketoprofen [extracellular space]

34. transport of D-Glucuronate 4-Hydroxy Levamisole Glucuronide
   4-Hydroxy Levamisole Glucuronide [extracellular space] → 4-Hydroxy Levamisole Glucuronide [cytosol]
   Genes: 1154833.3.1844_58.peg

35. beta-glucuronidase reaction product export 4-Hydroxy Levamisole (M1)
   4-Hydroxy Levamisole (M1) [cytosol] → 4-Hydroxy Levamisole (M1) [extracellular space]

36. transport of D-Glucuronate 4-Hydroxymethamphetamine Glucuronide
   4-Hydroxymethamphetamine Glucuronide [extracellular space] → 4-Hydroxymethamphetamine Glucuronide [cytosol]
   Genes: 1154833.3.1844_58.peg

37. beta-glucuronidase reaction product export 4-Hydroxymethamphetamine
   4-Hydroxymethamphetamine [cytosol] → 4-Hydroxymethamphetamine [extracellular space]

38. transport of D-Glucuronate 4-Hydroxypropranolol Glucuronide
   4-Hydroxypropranolol Glucuronide [extracellular space] → 4-Hydroxypropranolol Glucuronide [cytosol]
   Genes: 1154833.3.1844_58.peg

39. beta-glucuronidase reaction product export 4-Hydroxypropanolol
   4-Hydroxypropanolol [cytosol] → 4-Hydroxypropanolol [extracellular space]

40. transport of D-Glucuronate 4-Hydroxy Triazolam Glucuronide
   4-Hydroxy Triazolam Glucuronide [extracellular space] → 4-Hydroxy Triazolam Glucuronide [cytosol]
   Genes: 1154833.3.1844_58.peg

41. beta-glucuronidase reaction product export 4-Hydroxytriazolam
   4-Hydroxytriazolam [cytosol] → 4-Hydroxytriazolam [extracellular space]

42. transport of D-Glucuronate 4-Hydroxyvoriconazole Glucuronide
   4-Hydroxyvoriconazole Glucuronide [extracellular space] → 4-Hydroxyvoriconazole Glucuronide [cytosol]
   Genes: 1154833.3.1844_58.peg

43. beta-glucuronidase reaction product export 4-Hydroxyvoriconazole
   4-Hydroxyvoriconazole [cytosol] → 4-Hydroxyvoriconazole [extracellular space]

44. 5-Fluorouracil transport via Faciliated Diffusion
   5-Fluorouracil [extracellular space] ⇌ 5-Fluorouracil [cytosol]

45. transport of D-Glucuronate 5-hydroxy-fluvastatin-glucuronide
   5-hydroxy-fluvastatin-glucuronide [extracellular space] → 5-hydroxy-fluvastatin-glucuronide [cytosol]
   Genes: 1154833.3.1844_58.peg

46. beta-glucuronidase reaction product export 5-hydroxy-fluvastatin
   5-hydroxy-fluvastatin [cytosol] → 5-hydroxy-fluvastatin [extracellular space]

47. transport of D-Glucuronate 5-Hydroxy-Sulfapyridine-O-Glucuronide
   5-Hydroxy-Sulfapyridine-O-Glucuronide [extracellular space] → 5-Hydroxy-Sulfapyridine-O-Glucuronide [cytosol]
   Genes: 1154833.3.1844_58.peg

48. beta-glucuronidase reaction product export 5-Hydroxy-Sulfapyridine
   5-Hydroxy-Sulfapyridine [cytosol] → 5-Hydroxy-Sulfapyridine [extracellular space]

49. transport of D-Glucuronate 6-beta-OH-gliclazide-glucuronide
   6-beta-OH-gliclazide-glucuronide [extracellular space] → 6-beta-OH-gliclazide-glucuronide [cytosol]
   Genes: 1154833.3.1844_58.peg

50. beta-glucuronidase reaction product export 6-beta-OH-gliclazide
   6-beta-OH-gliclazide [cytosol] → 6-beta-OH-gliclazide [extracellular space]

51. transport of D-Glucuronate 6-hydroxy-fluvastatin-glucuronide
   6-hydroxy-fluvastatin-glucuronide [extracellular space] → 6-hydroxy-fluvastatin-glucuronide [cytosol]
   Genes: 1154833.3.1844_58.peg

52. beta-glucuronidase reaction product export 6-hydroxy-fluvastatin
   6-hydroxy-fluvastatin [cytosol] → 6-hydroxy-fluvastatin [extracellular space]

53. Transport of D-Glucuronate (in),7-beta-OH-gliclazide-glucuronide
   7-beta-OH-gliclazide-glucuronide [extracellular space] → 7-beta-OH-gliclazide-glucuronide [cytosol]
   Genes: 1154833.3.1844_58.peg

54. beta-glucuronidase reaction product export,7-beta-OH-gliclazide
   7-beta-OH-gliclazide [cytosol] → 7-beta-OH-gliclazide [extracellular space]

55. transport of D-Glucuronate 7-hydroxy-Efavirenz Glucuronide
   7-hydroxy-Efavirenz Glucuronide [extracellular space] → 7-hydroxy-Efavirenz Glucuronide [cytosol]
   Genes: 1154833.3.1844_58.peg

56. beta-glucuronidase reaction product export 7-hydroxy-Efavirenz
   7-hydroxy-Efavirenz [cytosol] → 7-hydroxy-Efavirenz [extracellular space]

57. transport of D-Glucuronate 8 14-Dihydroxyefavirenz Glucuronide
   8,14-Dihydroxyefavirenz Glucuronide [extracellular space] → 8,14-Dihydroxyefavirenz Glucuronide [cytosol]
   Genes: 1154833.3.1844_58.peg

58. beta-glucuronidase reaction product export 8 14-Dihydroxyefavirenz
   8,14-Dihydroxyefavirenz [cytosol] → 8,14-Dihydroxyefavirenz [extracellular space]

59. transport of D-Glucuronate 8-hydroxy-Efavirenz Glucuronide
   8-hydroxy-Efavirenz Glucuronide [extracellular space] → 8-hydroxy-Efavirenz Glucuronide [cytosol]
   Genes: 1154833.3.1844_58.peg

60. beta-glucuronidase reaction product export 8-hydroxy-Efavirenz
   8-hydroxy-Efavirenz [cytosol] → 8-hydroxy-Efavirenz [extracellular space]

61. Acetaldehyde Reversible Transport
   Acetaldehyde [extracellular space] ⇌ Acetaldehyde [cytosol]
   MetaNetX MNXR95212

62. N-acetylglucosamine transport via proton symport irreversible
   N-acetyl-D-glucosamine [extracellular space] + H+ [extracellular space] → N-acetyl-D-glucosamine [cytosol] + H+ [cytosol]

63. N-Acetyl-D-glucosamine transport via PEP:Pyr PTS, EC 2.7.1.69
   N-acetyl-D-glucosamine [extracellular space] + Phosphoenolpyruvate [cytosol] → N-acetyl-D-glucosamine 6-phosphate(2-) [cytosol] + Pyruvate [cytosol]
   Genes: SAG0109_RS112975 and unknown genes
   MetaNetX MNXR81468

64. transport of D-Glucuronate Acetaminophen glucuronide
   Acetaminophen glucuronide [extracellular space] → Acetaminophen glucuronide [cytosol]
   Genes: 1154833.3.1844_58.peg

65. transport of D-Glucuronate Acetaminophen Glucuronide
   Acetaminophen Glucuronide [extracellular space] → Acetaminophen Glucuronide [cytosol]
   Genes: 1154833.3.1844_58.peg

66. beta-glucuronidase reaction product export Acetaminophen
   acetaminophen/ paracetamol [cytosol] → acetaminophen/ paracetamol [extracellular space]

67. N-acetylneuraminic acid uptake via ABC transporter
   N-acetylneuraminate [extracellular space] + ATP [cytosol] + H2O [cytosol] → N-acetylneuraminate [cytosol] + ADP [cytosol] + H+ [cytosol] + phosphate [cytosol]

68. R acetoin diffusion
   (R)-Acetoin [extracellular space] ⇌ (R)-Acetoin [cytosol]

69. transport of D-Glucuronate Acetyl 4-Aminobenzoylglycine Glucuronide
   Acetyl 4-Aminobenzoylglycine Glucuronide [extracellular space] → Acetyl 4-Aminobenzoylglycine Glucuronide [cytosol]
   Genes: 1154833.3.1844_58.peg

70. beta-glucuronidase reaction product export Acetyl 4-Aminobenzoylglycine
   Acetyl 4-Aminobenzoylglycine [cytosol] → Acetyl 4-Aminobenzoylglycine [extracellular space]

71. acetate transporter
   Acetate [extracellular space] ⇌ Acetate [cytosol]

72. Adenosylcobalamin transport via ABC system
   Adenosylcobalamin [extracellular space] + ATP [cytosol] + H2O [cytosol] → Adenosylcobalamin [cytosol] + ADP [cytosol] + H+ [cytosol] + phosphate [cytosol]
   Genes: 1154833.3.1783_58.peg
   MetaNetX MNXR79875

73. L-alanyl-L-aspartate transport via ABC system
   L-alanyl-L-aspartate [extracellular space] + ATP [cytosol] + H2O [cytosol] → ADP [cytosol] + L-alanyl-L-aspartate [cytosol] + H+ [cytosol] + phosphate [cytosol]
   Genes: SAG0109_RS111505 or SAG0109_RS111495 or (SAG0109_RS116150 or SAG0109_RS111500) or (SAG0109_RS113690 or SAG0109_RS111485)
   MetaNetX MNXR66728

74. L-alanyl-L-glutamine transport via ABC system
   L-alanyl-L-glutamine [extracellular space] + ATP [cytosol] + H2O [cytosol] → ADP [cytosol] + L-alanyl-L-glutamine [cytosol] + H+ [cytosol] + phosphate [cytosol]
   Genes: SAG0109_RS111505 or SAG0109_RS111495 or (SAG0109_RS111500 or SAG0109_RS116150) or (SAG0109_RS113690 or SAG0109_RS111485)
   MetaNetX MNXR66733

75. L-alanyl-L-glutamate transport via ABC system
   L-alanyl-L-glutamate [extracellular space] + ATP [cytosol] + H2O [cytosol] → ADP [cytosol] + L-alanyl-L-glutamate [cytosol] + H+ [cytosol] + phosphate [cytosol]
   Genes: SAG0109_RS111505 or SAG0109_RS111495 or (SAG0109_RS116150 or SAG0109_RS111500) or (SAG0109_RS113690 or SAG0109_RS111485)
   MetaNetX MNXR27782

76. L-alanylglycine transport via ABC system
   L-alanylglycine [extracellular space] + ATP [cytosol] + H2O [cytosol] → ADP [cytosol] + L-alanylglycine [cytosol] + H+ [cytosol] + phosphate [cytosol]
   Genes: SAG0109_RS111505 or SAG0109_RS111495 or (SAG0109_RS111500 or SAG0109_RS116150) or (SAG0109_RS113690 or SAG0109_RS111485)
   MetaNetX MNXR66734

77. L-alanyl-L-histidine transport via ABC system
   L-alanyl-L-histidine [extracellular space] + ATP [cytosol] + H2O [cytosol] → ADP [cytosol] + L-alanyl-L-histidine [cytosol] + H+ [cytosol] + phosphate [cytosol]
   Genes: SAG0109_RS111505 or SAG0109_RS111495 or (SAG0109_RS111500 or SAG0109_RS116150) or (SAG0109_RS111485 or SAG0109_RS113690)
   MetaNetX MNXR66735

78. L-alanyl-L-leucine transport via ABC system
   L-alanyl-L-leucine [extracellular space] + ATP [cytosol] + H2O [cytosol] → ADP [cytosol] + L-alanyl-L-leucine [cytosol] + H+ [cytosol] + phosphate [cytosol]
   Genes: SAG0109_RS111505 or SAG0109_RS111495 or (SAG0109_RS111500 or SAG0109_RS116150) or (SAG0109_RS111485 or SAG0109_RS113690)
   MetaNetX MNXR66736

79. L-alanyl-L-threonine transport via ABC system
   L-alanyl-L-threonine [extracellular space] + ATP [cytosol] + H2O [cytosol] → ADP [cytosol] + L-alanyl-L-threonine [cytosol] + H+ [cytosol] + phosphate [cytosol]
   Genes: SAG0109_RS111505 or SAG0109_RS111495 or (SAG0109_RS116150 or SAG0109_RS111500) or (SAG0109_RS111485 or SAG0109_RS113690)
   MetaNetX MNXR79909

80. L-Alanine Reversible Transport via Proton Symport
   L-alanine [extracellular space] + H+ [extracellular space] ⇌ L-alanine [cytosol] + H+ [cytosol]
   MetaNetX MNXR95704

81. transport of D-Glucuronate 4-Hydroxyalprazolam Glucuronide
   4-Hydroxyalprazolam Glucuronide [extracellular space] → 4-Hydroxyalprazolam Glucuronide [cytosol]
   Genes: 1154833.3.1844_58.peg

82. beta-glucuronidase reaction product export 4-Hydroxyalprazolam
   4-Hydroxyalprazolam [cytosol] → 4-Hydroxyalprazolam [extracellular space]

83. transport of D-Glucuronate Alpha-Hydroxyalprazolam Glucuronide
   Alpha-Hydroxyalprazolam Glucuronide [extracellular space] → Alpha-Hydroxyalprazolam Glucuronide [cytosol]
   Genes: 1154833.3.1844_58.peg

84. beta-glucuronidase reaction product export Alpha-Hydroxyalprazolam
   Alpha-Hydroxyalprazolam [cytosol] → Alpha-Hydroxyalprazolam [extracellular space]

85. transport of D-Glucuronate Desmethylalfentanil Glucuronide (AM14 Glucuronide)
   Desmethylalfentanil Glucuronide (AM14 Glucuronide) [extracellular space] → Desmethylalfentanil Glucuronide (AM14 Glucuronide) [cytosol]
   Genes: 1154833.3.1844_58.peg

86. beta-glucuronidase reaction product export Desmethylalfentanil (AM14)
   Desmethylalfentanil (AM14) [cytosol] → Desmethylalfentanil (AM14) [extracellular space]

87. beta-glucuronidase reaction product export AM1c (cyclosporine)
   AM1c (cyclosporine) [cytosol] → AM1c (cyclosporine) [extracellular space]

88. transport of D-Glucuronate AM1c-glucuronide (cyclosporine)
   AM1c-glucuronide (cyclosporine) [extracellular space] → AM1c-glucuronide (cyclosporine) [cytosol]
   Genes: 1154833.3.1844_58.peg

89. transport of D-Glucuronate N-(4-Hydroxyphenyl)Propanamide Glucuronide (AM5 Glucuronide)
   N-(4-Hydroxyphenyl)Propanamide Glucuronide (AM5 Glucuronide) [extracellular space] → N-(4-Hydroxyphenyl)Propanamide Glucuronide (AM5 Glucuronide) [cytosol]
   Genes: 1154833.3.1844_58.peg

90. beta-glucuronidase reaction product export N-(4-Hydroxyphenyl)Propanamide (AM5)
   N-(4-Hydroxyphenyl)Propanamide (AM5) [cytosol] → N-(4-Hydroxyphenyl)Propanamide (AM5) [extracellular space]

91. transport of D-Glucuronate Desmethylnoralfentanil Glucuronide (AM6 Glucuronide)
   Desmethylnoralfentanil Glucuronide (AM6 Glucuronide) [extracellular space] → Desmethylnoralfentanil Glucuronide (AM6 Glucuronide) [cytosol]
   Genes: 1154833.3.1844_58.peg

92. beta-glucuronidase reaction product export Desmethylnoralfentanil (AM6)
   Desmethylnoralfentanil (AM6) [cytosol] → Desmethylnoralfentanil (AM6) [extracellular space]

93. transport of D-Glucuronate Carboxylamiodarone Glucuronide (M19)
   Carboxylamiodarone Glucuronide (M19) [extracellular space] → Carboxylamiodarone Glucuronide (M19) [cytosol]
   Genes: 1154833.3.1844_58.peg

94. beta-glucuronidase reaction product export Carboxylamiodarone (M12)
   Carboxylamiodarone (M12) [cytosol] → Carboxylamiodarone (M12) [extracellular space]

95. transport of D-Glucuronate Amiodarone Glucuronide (M16)
   Amiodarone Glucuronide (M16) [extracellular space] → Amiodarone Glucuronide (M16) [cytosol]
   Genes: 1154833.3.1844_58.peg

96. beta-glucuronidase reaction product export Amiodarone
   Amiodarone [cytosol] → Amiodarone [extracellular space]

97. transport of D-Glucuronate Amantadine M6 Glucuronide
   Amantadine M6 Glucuronide [extracellular space] → Amantadine M6 Glucuronide [cytosol]
   Genes: 1154833.3.1844_58.peg

98. beta-glucuronidase reaction product export Oxidation Product Of M3 M6
   Oxidation Product Of M3 M6 [cytosol] → Oxidation Product Of M3 M6 [extracellular space]

99. transport of D-Glucuronate 4-Aminobenzoylglycine Glucuronide
   4-Aminobenzoylglycine Glucuronide [extracellular space] → 4-Aminobenzoylglycine Glucuronide [cytosol]
   Genes: 1154833.3.1844_58.peg

100. beta-glucuronidase reaction product export 4-Aminobenzoylglycine
   4-Aminobenzoylglycine [cytosol] → 4-Aminobenzoylglycine [extracellular space]

101. arbutin transport via PEP:Pyr PTS
   Arbutin [extracellular space] + Phosphoenolpyruvate [cytosol] → Arbutin 6-phosphate [cytosol] + Pyruvate [cytosol]
   Genes: unknown gene and (SAG0109_RS115705 or SAG0109_RS112820) and SAG0109_RS112975 and (SAG0109_RS115705 or SAG0109_RS112820) and (SAG0109_RS112820 or SAG0109_RS115705)
   MetaNetX MNXR27756

102. L-arabinose transport via ABC system, EC 3.6.3.17
   L-arabinose [extracellular space] + ATP [cytosol] + H2O [cytosol] → ADP [cytosol] + L-arabinose [cytosol] + H+ [cytosol] + phosphate [cytosol]
   Genes: SAG0109_RS115165
   MetaNetX MNXR774

103. L-arginine transport via ABC system, EC 3.6.3.21
   L-arginine [extracellular space] + ATP [cytosol] + H2O [cytosol] → ADP [cytosol] + L-arginine [cytosol] + H+ [cytosol] + phosphate [cytosol]
   Genes: 1154833.3.2048_30.peg
   MetaNetX MNXR785

104. Y+Lat2 Utilized Transport
   L-arginine [extracellular space] + Ornithine [cytosol] ⇌ L-arginine [cytosol] + Ornithine [extracellular space]
   Genes: 1154833.3.104.peg or 1154833.3.35.peg
   MetaNetX MNXR30738

105. L arginine transport in via proton symport
   L-arginine [extracellular space] + H+ [extracellular space] → L-arginine [cytosol] + H+ [cytosol]
   MetaNetX MNXR786

106. arsenobetaine transport in via ABC system
   Arsenobetaine [extracellular space] + ATP [cytosol] + H2O [cytosol] → ADP [cytosol] + Arsenobetaine [cytosol] + H+ [cytosol] + phosphate [cytosol]
   Genes: SAG0109_RS114815 and SAG0109_RS114820 and SAG0109_RS114815
   MetaNetX MNXR79898

107. arsenobetaine transport in via proton symport
   Arsenobetaine [extracellular space] + H+ [extracellular space] ⇌ Arsenobetaine [cytosol] + H+ [cytosol]
   Genes: SAG0109_RS117800
   MetaNetX MNXR79899

108. L-asparagine reversible transport via proton symport
   L-asparagine [extracellular space] + H+ [extracellular space] ⇌ L-asparagine [cytosol] + H+ [cytosol]
   MetaNetX MNXR849

109. L-aspartate reversible transport via proton symport
   L-aspartate [extracellular space] + H+ [extracellular space] ⇌ L-aspartate [cytosol] + H+ [cytosol]
   MetaNetX MNXR873

110. beta-glucuronidase reaction product export atorvastatin-acid
   atorvastatin-acid [cytosol] → atorvastatin-acid [extracellular space]

111. transport of D-Glucuronate atorvastatin-acyl-glucuronide / G2
   atorvastatin-acyl-glucuronide / G2 [extracellular space] → atorvastatin-acyl-glucuronide / G2 [cytosol]
   Genes: 1154833.3.1844_58.peg

112. transport of D-Glucuronate atorvastatin-ether-glucuronide -G1
   atorvastatin-ether-glucuronide -G1 [extracellular space] → atorvastatin-ether-glucuronide -G1 [cytosol]
   Genes: 1154833.3.1844_58.peg

113. transport of D-Glucuronate atorvastatin-lactone-ether-glucuronide / G3
   atorvastatin-lactone-ether-glucuronide / G3 [extracellular space] → atorvastatin-lactone-ether-glucuronide / G3 [cytosol]
   Genes: 1154833.3.1844_58.peg

114. beta-glucuronidase reaction product export atorvastatin-lactone
   atorvastatin-lactone [cytosol] → atorvastatin-lactone [extracellular space]

115. transport of D-Glucuronate Bis-(P-Hydroxy-Phenyl)-Pyridyl-2-Methane Glucuronide
   Bis-(P-Hydroxy-Phenyl)-Pyridyl-2-Methane Glucuronide [extracellular space] → Bis-(P-Hydroxy-Phenyl)-Pyridyl-2-Methane Glucuronide [cytosol]
   Genes: 1154833.3.1844_58.peg

116. beta-glucuronidase reaction product export (Bis-(P-Hydroxyphenyl)-Pyridyl-2-Methane
   (Bis-(P-Hydroxyphenyl)-Pyridyl-2-Methane [cytosol] → (Bis-(P-Hydroxyphenyl)-Pyridyl-2-Methane [extracellular space]

117. beta-glucuronidase reaction product export BILR 355
   BILR 355 [cytosol] → BILR 355 [extracellular space]

118. transport of D-Glucuronate BILR M10
   BILR M10 [extracellular space] → BILR M10 [cytosol]
   Genes: 1154833.3.1844_58.peg

119. transport of D-Glucuronate BILR M12
   BILR M12 [extracellular space] → BILR M12 [cytosol]
   Genes: 1154833.3.1844_58.peg

120. beta-glucuronidase reaction product export BILR M14
   BILR M14 [cytosol] → BILR M14 [extracellular space]

121. transport of D-Glucuronate BILR M15
   BILR M15 [extracellular space] → BILR M15 [cytosol]
   Genes: 1154833.3.1844_58.peg

122. transport of D-Glucuronate BILR M16
   BILR M16 [extracellular space] → BILR M16 [cytosol]
   Genes: 1154833.3.1844_58.peg

123. beta-glucuronidase reaction product export BILR M7
   BILR M7 [cytosol] → BILR M7 [extracellular space]

124. transport of D-Glucuronate Bosentan Glucuronide
   Bosentan Glucuronide [extracellular space] → Bosentan Glucuronide [cytosol]
   Genes: 1154833.3.1844_58.peg

125. beta-glucuronidase reaction product export Bosentan
   Bosentan [cytosol] → Bosentan [extracellular space]

126. Biotin transport via ABC system
   ATP [cytosol] + Biotin [extracellular space] + H2O [cytosol] → ADP [cytosol] + Biotin [cytosol] + H+ [cytosol] + phosphate [cytosol]
   Genes: 1154833.3.227_16.peg
   MetaNetX MNXR27598

127. transport of D-Glucuronate Benzoic acid glucuronide
   Benzoic Acid Glucuronide [extracellular space] → Benzoic Acid Glucuronide [cytosol]
   Genes: 1154833.3.1844_58.peg

128. beta-glucuronidase reaction product export Benzoate
   benzoate [cytosol] → benzoate [extracellular space]

129. Transport of D-Glucuronate (in),S-carboxy ibuprofen glucuronide
   S-carboxy ibuprofen glucuronide [extracellular space] → S-carboxy ibuprofen glucuronide [cytosol]
   Genes: 1154833.3.1844_58.peg

130. beta-glucuronidase reaction product export,S-carboxy ibuprofen
   S-carboxy ibuprofen [cytosol] → S-carboxy ibuprofen [extracellular space]

131. Calcium transport via proton antiport, irreversible
   calcium(2+) [extracellular space] + H+ [cytosol] → calcium(2+) [cytosol] + H+ [extracellular space]
   MetaNetX MNXR1036

132. transport of D-Glucuronate Carbamazepine Glucuronide
   Carbamazepine Glucuronide [extracellular space] → Carbamazepine Glucuronide [cytosol]
   Genes: 1154833.3.1844_58.peg

133. beta-glucuronidase reaction product export Carbamazepine
   Carbamazepine [cytosol] → Carbamazepine [extracellular space]

134. cadmium transport out via ABC system, EC 3.6.3.3, 3.6.3.46
   ATP [cytosol] + Cadmium [cytosol] + H2O [cytosol] → ADP [cytosol] + Cadmium [extracellular space] + H+ [cytosol] + phosphate [cytosol]
   Genes: SAG0109_RS113890
   MetaNetX MNXR19981

135. cadmium transport out via antiport, reversible
   Cadmium [cytosol] + H+ [extracellular space] + potassium [extracellular space] ⇌ Cadmium [extracellular space] + H+ [cytosol] + potassium [cytosol]
   Genes: SAG0109_RS120350
   MetaNetX MNXR79902

136. potassium transport via uniport reversible (facilitated diffusion)
   potassium [extracellular space] ⇌ potassium [cytosol]
   MetaNetX MNXR3189

137. potassium proton antiporter irreversible
   H+ [extracellular space] + potassium [cytosol] → H+ [cytosol] + potassium [extracellular space]
   Genes: (SAG0109_RS116650 or SAG0109_RS116465) or (SAG0109_RS116460 or SAG0109_RS116655)

138. Zinc transport out via antiport
   H+ [extracellular space] + potassium [extracellular space] + Zinc [cytosol] ⇌ H+ [cytosol] + potassium [cytosol] + Zinc [extracellular space]
   Genes: SAG0109_RS120350
   MetaNetX MNXR27629

139. zinc transport via ABC system, EC 3.6.3.5
   ATP [cytosol] + H2O [cytosol] + Zinc [extracellular space] → ADP [cytosol] + H+ [cytosol] + phosphate [cytosol] + Zinc [cytosol]
   Genes: SAG0109_RS114380 and unknown gene and SAG0109_RS114385
   MetaNetX MNXR5385

140. transport of D-Glucuronate CD6168 Glucuronide
   CD6168 Glucuronide [extracellular space] → CD6168 Glucuronide [cytosol]
   Genes: 1154833.3.1844_58.peg

141. beta-glucuronidase reaction product export CD6168
   CD6168 [cytosol] → CD6168 [extracellular space]

142. cellobiose transport via PEPPyr PTS
   cellobiose [extracellular space] + Phosphoenolpyruvate [cytosol] → 6-Phospho-beta-D-glucosyl-(1,4)-D-glucose [cytosol] + Pyruvate [cytosol]
   Genes: (unknown gene and SAG0109_RS121120) or SAG0109_RS121115
   MetaNetX MNXR66727

143. L-cysteinylglycine transport via ABC system
   ATP [cytosol] + L-cysteinylglycine [extracellular space] + H2O [cytosol] → ADP [cytosol] + L-cysteinylglycine [cytosol] + H+ [cytosol] + phosphate [cytosol]
   Genes: SAG0109_RS111505 or SAG0109_RS111495 or (SAG0109_RS116150 or SAG0109_RS111500) or (SAG0109_RS111485 or SAG0109_RS113690)
   MetaNetX MNXR1130

144. transport of D-Glucuronate Chloramphenicol 3-Glucuronide
   Chloramphenicol 3-Glucuronide [extracellular space] → Chloramphenicol 3-Glucuronide [cytosol]
   Genes: 1154833.3.1844_58.peg

145. choline transport via ABC system
   ATP [cytosol] + Choline [extracellular space] + H2O [cytosol] → ADP [cytosol] + Choline [cytosol] + H+ [cytosol] + phosphate [cytosol]
   Genes: SAG0109_RS114025 and SAG0109_RS114020 and SAG0109_RS114030 and SAG0109_RS114015
   MetaNetX MNXR1145

146. Choline ABC transport
   ATP [cytosol] + Choline sulfate [extracellular space] + H2O [cytosol] → ADP [cytosol] + Choline sulfate [cytosol] + H+ [cytosol] + phosphate [cytosol]
   Genes: SAG0109_RS114020 and SAG0109_RS114025 and SAG0109_RS114015 and SAG0109_RS114030
   MetaNetX MNXR1157

147. transport of D-Glucuronate Carboxycelecoxib Glucuronide
   Carboxycelecoxib Glucuronide [extracellular space] → Carboxycelecoxib Glucuronide [cytosol]
   Genes: 1154833.3.1844_58.peg

148. beta-glucuronidase reaction product export Carboxycelecoxib
   Carboxycelecoxib [cytosol] → Carboxycelecoxib [extracellular space]

149. transport of D-Glucuronate Celecoxib Glucuronide
   Celecoxib Glucuronide [extracellular space] → Celecoxib Glucuronide [cytosol]
   Genes: 1154833.3.1844_58.peg

150. beta-glucuronidase reaction product export Celecoxib
   Celecoxib [cytosol] → Celecoxib [extracellular space]

151. beta-glucuronidase reaction product export Clopidogrel Carboxylic Acid
   Clopidogrel Carboxylic Acid [cytosol] → Clopidogrel Carboxylic Acid [extracellular space]

152. transport of D-Glucuronate Clopidogrel Acyl-Beta-D-Glucuronide
   Clopidogrel Acyl-Beta-D-Glucuronide [extracellular space] → Clopidogrel Acyl-Beta-D-Glucuronide [cytosol]
   Genes: 1154833.3.1844_58.peg

153. CO2 Transporter via Diffusion
   CO2 [extracellular space] ⇌ CO2 [cytosol]
   MetaNetX MNXR96810

154. cobalt transport in/out via permease (no H+)
   Co2+ [cytosol] ⇌ Co2+ [extracellular space]
   Genes: SAG0109_RS119570 or SAG0109_RS0111065 or SAG0109_RS117000
   MetaNetX MNXR82021

155. L-carnitine transport via ABC system
   ATP [cytosol] + L-Carnitine [extracellular space] + H2O [cytosol] → ADP [cytosol] + L-Carnitine [cytosol] + H+ [cytosol] + phosphate [cytosol]
   Genes: SAG0109_RS114020 and SAG0109_RS114025 and SAG0109_RS114030 and SAG0109_RS114015
   MetaNetX MNXR93923

156. beta-glucuronidase reaction product export cerivastatin-M1
   cerivastatin-M1 [cytosol] → cerivastatin-M1 [extracellular space]

157. beta-glucuronidase reaction product export cerivastatin-M23
   cerivastatin-M23 [cytosol] → cerivastatin-M23 [extracellular space]

158. Crotono-betaine ABC transport
   ATP [cytosol] + crotonobetaine [extracellular space] + H2O [cytosol] → ADP [cytosol] + crotonobetaine [cytosol] + H+ [cytosol] + phosphate [cytosol]
   Genes: SAG0109_RS114820 and SAG0109_RS114815 and SAG0109_RS114815
   MetaNetX MNXR1315

159. transport of D-Glucuronate cerivastatin-M1-glucuronide
   cerivastatin-M1-glucuronide [extracellular space] → cerivastatin-M1-glucuronide [cytosol]
   Genes: 1154833.3.1844_58.peg

160. transport of D-Glucuronate cerivastatin-M23-glucuronide
   cerivastatin-M23-glucuronide [extracellular space] → cerivastatin-M23-glucuronide [cytosol]
   Genes: 1154833.3.1844_58.peg

161. L-cysteine transport via ABC system, EC 3.6.3.21
   ATP [cytosol] + L-cysteine [extracellular space] + H2O [cytosol] → ADP [cytosol] + L-cysteine [cytosol] + H+ [cytosol] + phosphate [cytosol]
   Genes: 1154833.3.1132_20.peg or 1154833.3.1133_19.peg or 1154833.3.933_19.peg
   MetaNetX MNXR1366

Subsystem: Transport, extracellular